Propanoate metabolism - Wolbachia endosymbiont of Drosophila mauritiana
KEGG pathway wdm00640
Organism: Wolbachia endosymbiont of Drosophila mauritiana (Prokaryotes > Bacteria > Alphaproteobacteria > Wolbachia)
The steps and any description are KEGG's general ones. This genome's genes are matched to them by orthology.
Class: Metabolism > Carbohydrate metabolism

## Reactions
  Propanoyl-CoA => (S)-Methylmalonyl-CoA. ATP + Propanoyl-CoA + HCO3- <=> ADP + Orthophosphate + (S)-Methylmalonyl-CoA (R01859, EC 6.4.1.3). Catalysed by propionyl-CoA carboxylase alpha subunit: EJB00_05200; propionyl-CoA carboxylase beta subunit: EJB00_00685.
  Enzyme N6-(dihydrolipoyl)lysine => Enzyme N6-(lipoyl)lysine. Enzyme N6-(dihydrolipoyl)lysine + NAD+ <=> Enzyme N6-(lipoyl)lysine + NADH + H+ (R07618, EC 1.8.1.4). Catalysed by dihydrolipoyl dehydrogenase: lpdA (EJB00_03685), lpdA (EJB00_00655).
  Malonyl-CoA => Acetyl-CoA. Malonyl-CoA <=> Acetyl-CoA + CO2 (R00233, EC 4.1.1.9). Catalysed by malonyl-CoA decarboxylase: EJB00_04355.
  Succinate <=> Succinyl-CoA. ATP + Succinate + CoA <=> ADP + Orthophosphate + Succinyl-CoA (R00405, EC 6.2.1.5). Catalysed by succinyl-CoA synthetase alpha subunit: sucD (EJB00_00315); succinyl-CoA synthetase beta subunit: EJB00_00320.
